De Novo Triacylglycerol Biosynthesis TG(18:1(11Z)/18:1(9Z)/18:1(11Z)) (SMP0171117)

Organism: Rattus norvegicus
Category: Metabolite Pathway / Metabolic
Propagated by homology from SMP0021831

Description:
A triglyceride (TG, triacylglycerol, TAG, or triacylglyceride) is an ester derived from glycerol and three fatty acids. Triglycerides are the main constituents of body fat in humans and other animals, as well as vegetable fat. They are also present in the blood to enable the bidirectional transference of adipose fat and blood glucose from the liver, and are a major component of human skin oils. (Wikipedia) De novo biosynthesis of triglycerides is also known as the phosphatidic acid pathway, and it is mainly associated with the liver and adipose tissue. All membrane-localized enzymes are coloured dark green in the image. First, dihydroxyacetone phosphate (or glycerone phosphate) from glycolysis is used by the cytosolic enzyme glycerol-3-phosphate dehydrogenase [NAD(+)] to synthesize sn-glycerol 3-phosphate. Second, the mitochondrial outer membrane enzyme glycerol-3-phosphate acyltransferase esterifies an acyl-group to the sn-1 position of sn-glycerol 3-phosphate to form 1-acyl-sn-glycerol 3-phosphate (lysophosphatidic acid or LPA). The next three steps are localized to the endoplasmic reticulum membrane. The enzyme 1-acyl-sn-glycerol-3-phosphate acyltransferase converts LPA into phosphatidic acid (1,2-diacyl-sn-glycerol 3-phosphate) by esterifying an acyl-group to the sn-2 position of the glycerol backbone. Next, magnesium-dependent phosphatidate phosphatase catalyzes the conversion of phosphatidic acid into diacylglycerol. Last, the enzyme diacylglycerol O-acyltransferase synthesizes triacylglycerol from diacylglycerol and a fatty acyl-CoA.

Reactions among these elements:
1. Dihydroxyacetone phosphate + NADH => Glycerol 3-phosphate + NAD; enzyme: Glycerol-3-phosphate dehydrogenase [NAD(+)], cytoplasmic
2. cis-Vaccenoyl-CoA + Glycerol 3-phosphate => Coenzyme A + LysoPA(18:1(11Z)/0:0); enzyme: Glycerol-3-phosphate acyltransferase (Gpat2), glycerol-3-phosphate acyltransferase
3. LysoPA(18:1(11Z)/0:0) + Oleoyl-CoA => Coenzyme A + PA(18:1(11Z)/18:1(9Z)); enzyme: 1-Acyl-sn-glycerol-3-phosphate acyltransferase
4. PA(18:1(11Z)/18:1(9Z)) + Water => DG(18:1(11Z)/18:1(9Z)/0:0) + Phosphate; enzyme: Phosphatidate phosphatase
5. DG(18:1(11Z)/18:1(9Z)/0:0) + cis-Vaccenoyl-CoA => TG(18:1(11Z)/18:1(9Z)/18:1(11Z)) + Coenzyme A; enzyme: Diacylglycerol O-acyltransferase

Proteins:
Glycerol-3-phosphate dehydrogenase [NAD(+)], cytoplasmic (Gpd1, Q5I0F4)

Metabolites:
cis-Vaccenoyl-CoA; Coenzyme A; DG(18:1(11Z)/18:1(9Z)/0:0); Dihydroxyacetone phosphate; Glycerol 3-phosphate; Hydrogen Ion; LysoPA(18:1(11Z)/0:0); NAD; NADH; Oleoyl-CoA; PA(18:1(11Z)/18:1(9Z)); Phosphate; TG(18:1(11Z)/18:1(9Z)/18:1(11Z)); Water

References:
PMID 15057822, PMID 22673903